Pathway: Peptidoglycan biosynthesis - Chlamydia psittaci Mat116
KEGG pathway cpsa00550
Organism: Chlamydia psittaci Mat116 (Prokaryotes > Bacteria > Chlamydiota > Chlamydia)
Projected from a reference pathway through KEGG orthologs, so not all of it need apply to this organism.
Class: Metabolism > Glycan biosynthesis and metabolism

Reactions:
* UDP-N-acetyl-alpha-D-glucosamine => UDP-N-acetyl-3-(1-carboxyvinyl)-D-glucosamine. Phosphoenolpyruvate + UDP-N-acetyl-alpha-D-glucosamine <=> UDP-N-acetyl-3-(1-carboxyvinyl)-D-glucosamine + Orthophosphate (R00660, EC 2.5.1.7). Catalysed by UDP-N-acetylglucosamine 1-carboxyvinyltransferase: AO9_00915.
* UDP-N-acetyl-3-(1-carboxyvinyl)-D-glucosamine => UDP-N-acetylmuramate. UDP-N-acetylmuramate + NAD+ <=> UDP-N-acetyl-3-(1-carboxyvinyl)-D-glucosamine + NADH + H+ (R03191, EC 1.3.1.98). Catalysed by UDP-N-acetylmuramate dehydrogenase: murB (AO9_03975).
* UDP-N-acetylmuramate => UDP-N-acetylmuramoyl-L-alanine. ATP + UDP-N-acetylmuramate + L-Alanine <=> ADP + Orthophosphate + UDP-N-acetylmuramoyl-L-alanine (R03193, EC 6.3.2.8). Catalysed by UDP-N-acetylmuramate--alanine ligase: AO9_04425.
* UDP-N-acetylmuramoyl-L-alanine => UDP-N-acetylmuramoyl-L-alanyl-D-glutamate. ATP + UDP-N-acetylmuramoyl-L-alanine + D-Glutamate <=> ADP + Orthophosphate + UDP-N-acetylmuramoyl-L-alanyl-D-glutamate (R02783, EC 6.3.2.9). Catalysed by UDP-N-acetylmuramoylalanine--D-glutamate ligase: murD (AO9_04445).
* UDP-N-acetylmuramoyl-L-alanyl-gamma-D-glutamyl-L-lysine + D-Alanyl-D-alanine => UDPMurNAc(oyl-L-Ala-D-gamma-Glu-L-Lys-D-Ala-D-Ala). ATP + UDP-N-acetylmuramoyl-L-alanyl-gamma-D-glutamyl-L-lysine + D-Alanyl-D-alanine <=> ADP + Orthophosphate + UDPMurNAc(oyl-L-Ala-D-gamma-Glu-L-Lys-D-Ala-D-Ala) (R04573, EC 6.3.2.10). Catalysed by UDP-N-acetylmuramoyl-tripeptide--D-alanyl-D-alanine ligase: AO9_04455.
* UDPMurNAc(oyl-L-Ala-D-gamma-Glu-L-Lys-D-Ala-D-Ala) + di-trans,poly-cis-Undecaprenyl phosphate => MurAc(oyl-L-Ala-D-gamma-Glu-L-Lys-D-Ala-D-Ala)-diphospho-undecaprenol. UDPMurNAc(oyl-L-Ala-D-gamma-Glu-L-Lys-D-Ala-D-Ala) + di-trans,poly-cis-Undecaprenyl phosphate <=> UMP + MurAc(oyl-L-Ala-D-gamma-Glu-L-Lys-D-Ala-D-Ala)-diphospho-undecaprenol (R05629, EC 2.7.8.13). Catalysed by phospho-N-acetylmuramoyl-pentapeptide-transferase: mraY (AO9_04450).
* MurAc(oyl-L-Ala-D-gamma-Glu-L-Lys-D-Ala-D-Ala)-diphospho-undecaprenol => Undecaprenyl-diphospho-N-acetylmuramoyl-(N-acetylglucosamine)-L-alanyl-gamma-D-glutamyl-L-lysyl-D-alanyl-D-alanine. MurAc(oyl-L-Ala-D-gamma-Glu-L-Lys-D-Ala-D-Ala)-diphospho-undecaprenol + UDP-N-acetyl-alpha-D-glucosamine <=> Undecaprenyl-diphospho-N-acetylmuramoyl-(N-acetylglucosamine)-L-alanyl-gamma-D-glutamyl-L-lysyl-D-alanyl-D-alanine + UDP (R05662, EC 2.4.1.227). Catalysed by UDP-N-acetylglucosamine--N-acetylmuramyl-(pentapeptide) pyrophosphoryl-undecaprenol N-acetylglucosamine transferase: murG (AO9_04430).
* UDP-N-acetylmuramoyl-L-alanyl-D-glutamate => UDP-N-acetylmuramoyl-L-alanyl-gamma-D-glutamyl-meso-2,6-diaminopimelate. ATP + UDP-N-acetylmuramoyl-L-alanyl-D-glutamate + meso-2,6-Diaminoheptanedioate <=> ADP + Orthophosphate + UDP-N-acetylmuramoyl-L-alanyl-gamma-D-glutamyl-meso-2,6-diaminopimelate (R02788, EC 6.3.2.13). Catalysed by UDP-N-acetylmuramoyl-L-alanyl-D-glutamate--2,6-diaminopimelate ligase: murE (AO9_01955).
* UDP-N-acetylmuramoyl-L-alanyl-gamma-D-glutamyl-meso-2,6-diaminopimelate + D-Alanyl-D-alanine => UDP-N-acetylmuramoyl-L-alanyl-D-glutamyl-6-carboxy-L-lysyl-D-alanyl-D-alanine. ATP + UDP-N-acetylmuramoyl-L-alanyl-gamma-D-glutamyl-meso-2,6-diaminopimelate + D-Alanyl-D-alanine <=> ADP + Orthophosphate + UDP-N-acetylmuramoyl-L-alanyl-D-glutamyl-6-carboxy-L-lysyl-D-alanyl-D-alanine (R04617, EC 6.3.2.10). Catalysed by UDP-N-acetylmuramoyl-tripeptide--D-alanyl-D-alanine ligase: AO9_04455.
* UDP-N-acetylmuramoyl-L-alanyl-D-glutamyl-6-carboxy-L-lysyl-D-alanyl-D-alanine + di-trans,poly-cis-Undecaprenyl phosphate => Undecaprenyl-diphospho-N-acetylmuramoyl-L-alanyl-D-glutamyl-meso-2,6-diaminopimeloyl-D-alanyl-D-alanine. UDP-N-acetylmuramoyl-L-alanyl-D-glutamyl-6-carboxy-L-lysyl-D-alanyl-D-alanine + di-trans,poly-cis-Undecaprenyl phosphate <=> UMP + Undecaprenyl-diphospho-N-acetylmuramoyl-L-alanyl-D-glutamyl-meso-2,6-diaminopimeloyl-D-alanyl-D-alanine (R05630, EC 2.7.8.13). Catalysed by phospho-N-acetylmuramoyl-pentapeptide-transferase: mraY.
* Undecaprenyl-diphospho-N-acetylmuramoyl-L-alanyl-D-glutamyl-meso-2,6-diaminopimeloyl-D-alanyl-D-alanine => Undecaprenyl-diphospho-N-acetylmuramoyl-(N-acetylglucosamine)-L-alanyl-D-glutamyl-meso-2,6-diaminopimeloyl-D-alanyl-D-alanine. Undecaprenyl-diphospho-N-acetylmuramoyl-L-alanyl-D-glutamyl-meso-2,6-diaminopimeloyl-D-alanyl-D-alanine + UDP-N-acetyl-alpha-D-glucosamine <=> Undecaprenyl-diphospho-N-acetylmuramoyl-(N-acetylglucosamine)-L-alanyl-D-glutamyl-meso-2,6-diaminopimeloyl-D-alanyl-D-alanine + UDP (R05032, EC 2.4.1.227). Catalysed by UDP-N-acetylglucosamine--N-acetylmuramyl-(pentapeptide) pyrophosphoryl-undecaprenol N-acetylglucosamine transferase: murG.
* UDP-N-acetyl-3-(1-carboxyvinyl)-D-glucosamine => UDP-N-acetylmuramate. UDP-N-acetylmuramate + NADP+ <=> UDP-N-acetyl-3-(1-carboxyvinyl)-D-glucosamine + NADPH + H+ (R03192, EC 1.3.1.98). Catalysed by UDP-N-acetylmuramate dehydrogenase: murB.
* D-Alanine <=> D-Alanyl-D-alanine. ATP + 2 D-Alanine <=> ADP + Orthophosphate + D-Alanyl-D-alanine (R01150, EC 6.3.2.4). Catalysed by D-alanine-D-alanine ligase: AO9_04425.
* trans,trans-Farnesyl diphosphate => di-trans,poly-cis-Undecaprenyl diphosphate. trans,trans-Farnesyl diphosphate + 8 Isopentenyl diphosphate <=> di-trans,poly-cis-Undecaprenyl diphosphate + 8 Diphosphate (R06447, EC 2.5.1.31). Catalysed by undecaprenyl diphosphate synthase: AO9_00940.

Other genes on the map:
* AO9_01945: cell division protein FtsI (penicillin-binding protein 3) [K03587; EC 3.4.16.4]
* AO9_04435: peptidoglycan glycosyltransferase [K03588; EC 2.4.99.28]
* AO9_04625: peptidoglycan glycosyltransferase [K05837; EC 2.4.99.28]
* AO9_00355: serine-type D-Ala-D-Ala carboxypeptidase (penicillin-binding protein 5/6) [K07258; EC 3.4.16.4]
